AGORA 1.03 Fusobacterium necrophorum D12, a genome-scale metabolic model of Fusobacterium necrophorum D12: subsystems with one or two reactions

Pentose and glucuronate interconversions
- D-ribulose 5-phosphate(2-) ⇌ D-Arabinose 5-phosphate in the cytosol. arabinose-5-phosphate isomerase (EC 5.3.1.13), encoded by 556263.3.peg.1316.
- L-Ribulose 5-phosphate ⇌ L-Xylulose 5-phosphate in the cytosol. L-ribulose-5-phosphate 3-epimerase, encoded by 556263.3.peg.1393.

Tropane, piperidine and pyridine alkaloid biosynthesis
- L-allysine → Water + proton + 1-piperideine-6-carboxylate in the cytosol. 2-Aminoadipate 6-semialdehyde (EC 1.2.1.31, 1.4.1.18), no gene assigned.

Tryptophan metabolism
- 2 Acetyl-CoA ⇌ Acetoacetyl-CoA + Coenzyme A in the cytosol. Acetyl Coenzyme A C-Acetyltransferase (EC 2.3.1.9), encoded by 556263.3.peg.1270 or 556263.3.peg.1270.
- Water + L-tryptophan → Indole + Ammonium + pyruvate in the cytosol. Tryptophanase (L-tryptophan) irreversible, encoded by 556263.3.peg.243 or 556263.3.peg.811.

Miscellaneous
- methanol + Nicotinamide adenine dinucleotide ⇌ formaldehyde + proton + Nicotinamide adenine dinucleotide - reduced in the cytosol. Alcohol Dehydrogenase (Methanol) (EC 1.1.1.244), no gene assigned.
- carbon dioxide + Water ⇌ proton + Bicarbonate in the cytosol. Carboxylic Acid Dissociation, no gene assigned.

Methane metabolism
- formaldehyde + Water + Nicotinamide adenine dinucleotide → Formate + 2 proton + Nicotinamide adenine dinucleotide - reduced in the cytosol. aldehyde dehydrogenase (formaldehyde, NAD) (EC 1.2.1.46), no gene assigned.

beta-Alanine metabolism
- L-glutamate(1-) + 3-oxopropanoate → 2-Oxoglutarate + beta-alanine in the cytosol. 3-Aminopropanoate:2-oxoglutarate aminotransferase, irreversible, no gene assigned.

Glutathione metabolism
- L-cysteinylglycine + Water → L-cysteine + Glycine in the cytosol. Alanyl Aminopeptidase (Cys-Gly) (EC 3.4.11.1, 3.4.11.2, 3.4.11.23), encoded by 556263.3.peg.1482 or 556263.3.peg.1495 or 556263.3.peg.1670 or 556263.3.peg.1967 or 556263.3.peg.886.

Nitrogen metabolism
- Carbamate + 2 proton ⇌ carbon dioxide + Ammonium in the cytosol. carbamate hydro-lyase, no gene assigned.

Fructose and mannose metabolism
- D-Fructose 1-phosphate ⇌ Dihydroxyacetone phosphate + D-Glyceraldehyde in the cytosol. D-Fructose 1-Phosphate D-Glyceraldehyde-3-Phosphate-Lyase (EC 4.1.2.13), encoded by 556263.3.peg.1377.

Nucleotide sugar metabolism
- dTTP + D-Glucose 1-phosphate + proton → dTDP-glucose(2-) + Diphosphate in the cytosol. Glucose-1-Phosphate Thymidylyltransferase (EC 2.7.7.24), encoded by 556263.3.peg.200.
- dTDP-glucose(2-) → dTDP-4-dehydro-6-deoxy-alpha-D-glucose(2-) + Water in the cytosol. DTDPglucose 4, 6-Dehydratase (EC 4.2.1.46), encoded by 556263.3.peg.203.

tRNA Charging
- L-Glutamyl-tRNA(Glu) + proton + Nicotinamide adenine dinucleotide phosphate - reduced → L-Glutamate 1-semialdehyde + Nicotinamide adenine dinucleotide phosphate + tRNA (Glu) in the cytosol. glutamyl-tRNA reductase (EC 1.2.1.70), encoded by 556263.3.peg.1306.
- ATP + L-glutamate(1-) + tRNA (Glu) → AMP + L-Glutamyl-tRNA(Glu) + Diphosphate in the cytosol. Glutamyl-tRNA synthetase (EC 6.1.1, 6.1.1.17, 6.1.1.24), encoded by 556263.3.peg.2080.

Tetrahydrobiopterin metabolism
- GTP + Water → 7,8-dihydroneopterin 3-triphosphate(4-) + Formate + proton in the cytosol. GTP Cyclohydrolase I (EC 3.5.4.16), encoded by 556263.3.peg.1319 or 556263.3.peg.1794.

Sulfur metabolism
- Water + L-homocysteine ⇌ 2-Oxobutanoate + Hydrogen sulfide + Ammonium in the cytosol. L-Homocysteine hydrogen-sulfide-lyase (deaminating), no gene assigned.
- proton + Nicotinamide adenine dinucleotide phosphate - reduced + Oxidized thioredoxin ⇌ Nicotinamide adenine dinucleotide phosphate + Reduced thioredoxin in the cytosol. Thioredoxin reductase (EC 1.8.1.9), encoded by 556263.3.peg.755.

Chloroalkane and chloroalkene degradation
- acetaldehyde + carbon dioxide → proton + 3-oxopropanoate in the cytosol. 3-oxopropanoate synthase, no gene assigned.

Naphthalene degradation
- 2-Methylnaphthalene + Fumarate → Naphthyl-2-methyl-succinic acid in the cytosol. Spore photoproduct lyase (EC 4.1.99.-), encoded by 556263.3.peg.305.
- Naphthyl-2-methyl-succinic acid + Succinyl-CoA ⇌ Naphthyl-2-methyl-succinyl-CoA + Succinate in the cytosol. Acetyl-CoA:acetoacetyl-CoA transferase, alpha subunit (EC 2.8.3.8), encoded by 556263.3.peg.1232 or 556263.3.peg.514.

Unassigned
- proton + Oxaloacetate → carbon dioxide + pyruvate in the cytosol. Oxaloacetate Decarboxylase (EC 1.1.1.38, 1.1.1.40, 4.1.1.3), encoded by 556263.3.peg.1219 or 556263.3.peg.1738.
- ATP + D-glycerate → 3-Phospho-D-glycerate + ADP + proton in the cytosol. ATP:(R)-Glycerate 3-Phosphotransferase Ec:2.7.1.31, no gene assigned.

Benzoate degradation
- 5-Oxo-4,5-dihydrofuran-2-acetate + Water → 3-Oxoadipate + proton in the cytosol. 3-oxoadipate enol-lactone hydrolase (EC 3.1.1.24), encoded by 556263.3.peg.952.

Oxidative phosphorylation
- Water + Diphosphate → proton + 2 hydrogenphosphate in the cytosol. Inorganic Diphosphatase (EC 3.6.1.1), no gene assigned.

Others
- 5-Hydroxyisourate + Water ⇌ (R)-Allantoin + carbon dioxide in the cytosol. RE3351C, no gene assigned.
- Water + Peptide-L-methionine + Oxidized thioredoxin ⇌ Peptide-L-methionine (R)-S-oxide + Reduced thioredoxin in the cytosol. Peptide-methionine thioredoxin-disulfide S-oxidoreductase, encoded by 556263.3.peg.910.

Biosynthesis of siderophore group nonribosomal peptides
- Isochorismate → pyruvate + Salicylic acid, o-Hydroxybenzoic acid in the cytosol. Isochorismate pyruvate-lyase (salicylate-forming), encoded by 556263.3.peg.305.

ROS detoxification
- Hydrogen peroxide + Reduced thioredoxin → 2 Water + Oxidized thioredoxin in the cytosol. hydrogen peroxide reductase (thioredoxin) (EC 1.11.1.15, 1.11.1.16), encoded by 556263.3.peg.1520 or 556263.3.peg.1797.

Tyrosine metabolism
- 2-Oxoglutarate + L-tyrosine ⇌ 3-(4-hydroxyphenyl)pyruvate + L-glutamate(1-) in the cytosol. Tyrosine Transaminase (EC 2.6.1.1, 2.6.1.5, 2.6.1.57), encoded by 556263.3.peg.1197.